Microbial metabolism in diverse environments - Shigella boydii Sb227 (serotype 4) (part 2 of 2)
KEGG pathway sbo01120
Organism: Shigella boydii Sb227 (serotype 4) (Prokaryotes > Bacteria > Enterobacteria > Shigella)
Genes are placed on KEGG's reference pathway by orthology. The organism may not use every step.

Further reactions:
* 2-Oxoglutarate <=> Succinyl-CoA. 2-Oxoglutarate + CoA + NAD+ <=> Succinyl-CoA + CO2 + NADH + H+ (R08549, EC 1.2.1.105). Catalysed by 2-oxoglutarate dehydrogenase E1 component: sucA (SBO_0584); dihydrolipoyl dehydrogenase: lpdA; 2-oxoglutarate dehydrogenase E2 component (dihydrolipoamide succinyltransferase): sucB (SBO_0585).
* L-Glutamate <=> 4-Aminobutanoate. L-Glutamate <=> 4-Aminobutanoate + CO2 (R00261, EC 4.1.1.15). Catalysed by glutamate decarboxylase: gadB (SBO_1563), gadA (SBO_3516).
* 4-Aminobutanoate <=> Succinate semialdehyde. 4-Aminobutanoate + 2-Oxoglutarate <=> Succinate semialdehyde + L-Glutamate (R01648, EC 2.6.1.19). Catalysed by 4-aminobutyrate aminotransferase: goaG (SBO_1760).
* L-Glutamate <=> L-Glutamyl-tRNA(Glu). tRNA(Glu) + L-Glutamate + ATP <=> L-Glutamyl-tRNA(Glu) + Diphosphate + AMP (R05578, EC 6.1.1.17). Catalysed by glutamyl-tRNA synthetase: gltX (SBO_2426).
* L-Glutamyl-tRNA(Glu) <=> (S)-4-Amino-5-oxopentanoate. L-Glutamyl-tRNA(Glu) + NADPH + H+ <=> (S)-4-Amino-5-oxopentanoate + tRNA(Glu) + NADP+ (R04109, EC 1.2.1.70). Catalysed by glutamyl-tRNA reductase: hemA (SBO_1857).
* (S)-4-Amino-5-oxopentanoate <=> 5-Aminolevulinate. 5-Aminolevulinate <=> (S)-4-Amino-5-oxopentanoate (R02272, EC 5.4.3.8). Catalysed by glutamate-1-semialdehyde 2,1-aminomutase: hemL (SBO_0143).
* 5-Aminolevulinate <=> Porphobilinogen. 2 5-Aminolevulinate <=> Porphobilinogen + 2 H2O (R00036, EC 4.2.1.24). Catalysed by porphobilinogen synthase: hemB (SBO_0263).
* Porphobilinogen <=> Hydroxymethylbilane. 4 Porphobilinogen + H2O <=> Hydroxymethylbilane + 4 Ammonia (R00084, EC 2.5.1.61). Catalysed by hydroxymethylbilane synthase: hemC (SBO_3816).
* Hydroxymethylbilane <=> Uroporphyrinogen III. Hydroxymethylbilane <=> Uroporphyrinogen III + H2O (R03165, EC 4.2.1.75). Catalysed by uroporphyrinogen-III synthase: hemD (SBO_3815).
* Uroporphyrinogen III <=> Precorrin 2. 2 S-Adenosyl-L-methionine + Uroporphyrinogen III <=> 2 S-Adenosyl-L-homocysteine + Precorrin 2 (R03194, EC 2.1.1.107). Catalysed by uroporphyrin-III C-methyltransferase / precorrin-2 dehydrogenase / sirohydrochlorin ferrochelatase: cysG (SBO_3350); uroporphyrin-III C-methyltransferase: hemX (SBO_3814).
* Precorrin 2 <=> Sirohydrochlorin. Precorrin 2 + NAD+ <=> Sirohydrochlorin + NADH + H+ (R03947, EC 1.3.1.76). Catalysed by uroporphyrin-III C-methyltransferase / precorrin-2 dehydrogenase / sirohydrochlorin ferrochelatase: cysG.
* 3-Phospho-D-glycerate <=> 3-Phosphonooxypyruvate. 3-Phospho-D-glycerate + NAD+ <=> 3-Phosphonooxypyruvate + NADH + H+ (R01513, EC 1.1.1.95). Catalysed by D-3-phosphoglycerate dehydrogenase / 2-oxoglutarate reductase: SBO_2700, serA (SBO_3080).
* Glycerone phosphate <=> Methylglyoxal. Glycerone phosphate <=> Methylglyoxal + Orthophosphate (R01016, EC 4.2.3.3). Catalysed by methylglyoxal synthase: mgsA (SBO_2268).
* D-Ribose 5-phosphate <=> 5-Phospho-alpha-D-ribose 1-diphosphate. ATP + D-Ribose 5-phosphate <=> AMP + 5-Phospho-alpha-D-ribose 1-diphosphate (R01049, EC 2.7.6.1). Catalysed by ribose-phosphate pyrophosphokinase: prsA (SBO_1860).
* L-Lysine <=> N6-Hydroxy-L-lysine. L-Lysine + Oxygen + NADPH + H+ <=> N6-Hydroxy-L-lysine + NADP+ + H2O (R00448, EC 1.14.13.59). Catalysed by lysine N6-hydroxylase: iucD (SBO_4340).
* N6-Hydroxy-L-lysine <=> N6-Acetyl-N6-hydroxy-L-lysine. Acetyl-CoA + N6-Hydroxy-L-lysine <=> CoA + N6-Acetyl-N6-hydroxy-L-lysine (R03168, EC 2.3.1.102). Catalysed by acetyl CoA:N6-hydroxylysine acetyl transferase: iucB (SBO_4338).
* N6-Acetyl-N6-hydroxy-L-lysine <=> N2-Citryl-N6-acetyl-N6-hydroxy-L-lysine. Citrate + N6-Acetyl-N6-hydroxy-L-lysine + ATP <=> N2-Citryl-N6-acetyl-N6-hydroxy-L-lysine + AMP + Diphosphate (R10090, EC 6.3.2.38). Catalysed by N2-citryl-N6-acetyl-N6-hydroxylysine synthase: iucA (SBO_4337).
* N2-Citryl-N6-acetyl-N6-hydroxy-L-lysine <=> Aerobactin. N2-Citryl-N6-acetyl-N6-hydroxy-L-lysine + N6-Acetyl-N6-hydroxy-L-lysine + ATP <=> Aerobactin + AMP + Diphosphate (R10091, EC 6.3.2.39). Catalysed by aerobactin synthase: iucC (SBO_4339).
* L-Serine <=> O-Acetyl-L-serine. L-Serine + Acetyl-CoA <=> O-Acetyl-L-serine + CoA (R00586, EC 2.3.1.30). Catalysed by serine O-acetyltransferase: cysE (SBO_3613).
* Hydrogen sulfide + O-Acetyl-L-serine <=> Acetate + L-Cysteine. O-Acetyl-L-serine + Hydrogen sulfide <=> L-Cysteine + Acetate (R00897, EC 2.5.1.47). Catalysed by cysteine synthase: cysK (SBO_2438).
* L-Serine <=> 5,10-Methylenetetrahydromethanopterin. L-Serine + 5,6,7,8-Tetrahydromethanopterin <=> 5,10-Methylenetetrahydromethanopterin + Glycine + H2O (R09099, EC 2.1.2.1). Catalysed by glycine hydroxymethyltransferase: glyA.
* 2-Phospho-D-glycerate <=> 3-Phospho-D-glycerate (R01518, EC 5.4.2.11, 5.4.2.12). Catalysed by 2,3-bisphosphoglycerate-dependent phosphoglycerate mutase: gpmA (SBO_0610); 2,3-bisphosphoglycerate-independent phosphoglycerate mutase: yibO (SBO_3618); 2,3-bisphosphoglycerate-dependent phosphoglycerate mutase: gpmB (SBO_4458).
* alpha-D-Glucose 6-phosphate <=> beta-D-Fructose 6-phosphate (R02740, EC 5.3.1.9). Catalysed by glucose-6-phosphate isomerase: pgi.
* 4-Hydroxybenzoate <=> Phenol. 4-Hydroxybenzoate <=> Phenol + CO2 (R01238, EC 4.1.1.61). Catalysed by flavin prenyltransferase: ubiX (SBO_2348).
* Formate <=> CO2. Formate + NAD+ <=> H+ + CO2 + NADH (R00519, EC 1.17.1.9). Catalysed by formate dehydrogenase major subunit: fdoG (SBO_3908); formate dehydrogenase iron-sulfur subunit: fdoH (SBO_3907); formate dehydrogenase subunit gamma: fdoI (SBO_3906).
* S-Formylglutathione <=> Formate. S-Formylglutathione + H2O <=> Formate + Glutathione (R00527, EC 3.1.2.12). Catalysed by S-formylglutathione hydrolase: yeiG (SBO_2173).
* D-Gluconic acid <=> 6-Phospho-D-gluconate. ATP + D-Gluconic acid <=> ADP + 6-Phospho-D-gluconate (R01737, EC 2.7.1.12). Catalysed by gluconokinase: gntK (SBO_3434).
* D-Gluconic acid <=> 2-Keto-D-gluconic acid. D-Gluconic acid + NADP+ <=> 2-Keto-D-gluconic acid + NADPH + H+ (R01739, EC 1.1.1.215). Catalysed by glyoxylate/hydroxypyruvate/2-ketogluconate reductase: yiaE.
* 2-Dehydro-3-deoxy-D-gluconate <=> (4S)-4,6-Dihydroxy-2,5-dioxohexanoate. 2-Dehydro-3-deoxy-D-gluconate + NAD+ <=> (4S)-4,6-Dihydroxy-2,5-dioxohexanoate + NADH + H+ (R01542, EC 1.1.1.127). Catalysed by 2-dehydro-3-deoxy-D-gluconate 5-dehydrogenase: kduD (SBO_2734).
* L-Aspartate 4-semialdehyde <=> (2S,4S)-4-Hydroxy-2,3,4,5-tetrahydrodipicolinate. L-Aspartate 4-semialdehyde + Pyruvate <=> (2S,4S)-4-Hydroxy-2,3,4,5-tetrahydrodipicolinate + H2O (R10147, EC 4.3.3.7). Catalysed by 4-hydroxy-tetrahydrodipicolinate synthase: dapA (SBO_2495).
* 2-Oxohept-3-enedioate <=> 2,4-Dihydroxyhept-2-enedioate. 2-Oxohept-3-enedioate + H2O <=> 2,4-Dihydroxyhept-2-enedioate (R04132, EC 4.2.1.-). Catalysed by 2-oxo-hept-3-ene-1,7-dioate hydratase: hpaH (SBO_4408).
* 3-Hydroxypimeloyl-CoA <=> 3-Oxopimeloyl-CoA. 3-Hydroxypimeloyl-CoA + NAD+ <=> 3-Oxopimeloyl-CoA + NADH + H+ (R05305, EC 1.1.1.35). Catalysed by 3-hydroxyacyl-CoA dehydrogenase / enoyl-CoA hydratase / 3-hydroxybutyryl-CoA epimerase: SBO_2379.
* 3-Oxopimeloyl-CoA <=> Glutaryl-CoA. 3-Oxopimeloyl-CoA + CoA <=> Glutaryl-CoA + Acetyl-CoA (R05586, EC 2.3.1.16). Catalysed by acetyl-CoA acyltransferase: SBO_2380, fadA.
* Xanthine <=> Urate. Xanthine + NAD+ + H2O <=> Urate + NADH + H+ (R02103, EC 1.17.1.4). Catalysed by xanthine dehydrogenase molybdenum-binding subunit: SBO_3119; xanthine dehydrogenase FAD-binding subunit: ygeT (SBO_3118); xanthine dehydrogenase iron-sulfur-binding subunit: SBO_3117.
* Ammonia <=> L-Glutamine. ATP + L-Glutamate + Ammonia <=> ADP + Orthophosphate + L-Glutamine (R00253, EC 6.3.1.2). Catalysed by glutamine synthetase: glnA (SBO_3882).
* Dimethyl sulfide <=> Dimethyl sulfoxide. Dimethyl sulfide + Menaquinone + H2O <=> Dimethyl sulfoxide + Menaquinol (R09501, EC 1.8.5.3). Catalysed by anaerobic dimethyl sulfoxide reductase subunit A: dmsA (SBO_0827); anaerobic dimethyl sulfoxide reductase subunit C: dmsC (SBO_0985).
* 3'-Phosphoadenylyl sulfate <=> Adenylyl sulfate. 3'-Phosphoadenylyl sulfate + H2O <=> Adenylyl sulfate + Orthophosphate (R00508, EC 3.1.3.7). Catalysed by 3'(2'), 5'-bisphosphate nucleotidase: cysQ (SBO_4229).
* O-Succinyl-L-homoserine + Hydrogen sulfide <=> L-Homocysteine + Succinate (R01288, EC 2.5.1.48). Catalysed by cystathionine gamma-synthase: metB (SBO_3959).
* Thiosulfate <=> Sulfite. Thiosulfate + Cyanide ion <=> Sulfite + Thiocyanate (R01931, EC 2.8.1.1). Catalysed by thiosulfate/3-mercaptopyruvate sulfurtransferase: sseA (SBO_2545); thiosulfate sulfurtransferase: glpE (SBO_3413); thiosulfate sulfurtransferase: pspE (SBO_1754).
* Thiosulfate <=> Hydrogen sulfide. Thiosulfate + Menaquinol <=> Sulfite + Hydrogen sulfide + Menaquinone (R10149, EC 1.8.5.5). Catalysed by thiosulfate reductase cytochrome b subunit: ydhU (SBO_1462).
* Carbamoyl phosphate <=> Ammonia + CO2. ATP + Ammonia + HCO3- <=> ADP + Carbamoyl phosphate + H2O (R00150, EC 2.7.2.2). Catalysed by carbamate kinase: yqeA (SBO_3110).
* D-Glucose 1-phosphate <=> UDP-glucose. UTP + D-Glucose 1-phosphate <=> Diphosphate + UDP-glucose (R00289, EC 2.7.7.9). Catalysed by UTP--glucose-1-phosphate uridylyltransferase: galF (SBO_0869), galU (SBO_1833).
* UDP-glucose <=> UDP-glucuronate. UDP-glucose + H2O + 2 NAD+ <=> UDP-glucuronate + 2 NADH + 2 H+ (R00286, EC 1.1.1.22). Catalysed by UDPglucose 6-dehydrogenase: ugd (SBO_0857).
* O-Phospho-L-serine <=> L-Serine. O-Phospho-L-serine + H2O <=> L-Serine + Orthophosphate (R00582, EC 3.1.3.3). Catalysed by phosphoserine phosphatase: serB (SBO_4451).
* (R)-Lactate <=> Pyruvate. (R)-Lactate + NAD+ <=> Pyruvate + NADH + H+ (R00704, EC 1.1.1.28). Catalysed by D-lactate dehydrogenase (quinone): dld (SBO_1011); D-lactate dehydrogenase: ldhA (SBO_1686).
* Ethanol <=> Acetaldehyde. Ethanol + NADP+ <=> Acetaldehyde + NADPH + H+ (R00746, EC 1.1.1.2). Catalysed by alcohol/geraniol dehydrogenase (NADP+): yjgB (SBO_4176).
* Ethanol <=> Acetaldehyde. Ethanol + NAD+ <=> Acetaldehyde + NADH + H+ (R00754, EC 1.1.1.1). Catalysed by acetaldehyde dehydrogenase / alcohol dehydrogenase: adhE; alcohol dehydrogenase: yiaY (SBO_3589).
* D-Fructose 1-phosphate <=> Glycerone phosphate. D-Fructose 1-phosphate <=> Glycerone phosphate + D-Glyceraldehyde (R02568, EC 4.1.2.13). Catalysed by fructose-bisphosphate aldolase, class II: fba; fructose-bisphosphate aldolase, class I: SBO_0918.
* D-Glucose 1-phosphate <=> alpha-D-Glucose. D-Glucose 1-phosphate + H2O <=> alpha-D-Glucose + Orthophosphate (R00947, EC 3.1.3.10). Catalysed by glucose-1-phosphatase: yihX (SBO_3899).
* alpha-D-Glucose <=> beta-D-Glucose (R01602, EC 5.1.3.3). Catalysed by aldose 1-epimerase: galM (SBO_0611), yphB (SBO_2570), SBO_3898.
* beta-D-Glucose <=> beta-D-Glucose 6-phosphate. ATP + beta-D-Glucose <=> ADP + beta-D-Glucose 6-phosphate (R01600, EC 2.7.1.2). Catalysed by glucokinase: glk (SBO_2414).
* alpha-D-Glucose <=> alpha-D-Glucose 6-phosphate. ATP + alpha-D-Glucose <=> ADP + alpha-D-Glucose 6-phosphate (R01786, EC 2.7.1.2). Catalysed by glucokinase: glk.
* D-Glucose 1-phosphate <=> alpha-D-Glucose 6-phosphate (R00959, EC 5.4.2.2). Catalysed by phosphoglucomutase: pgm (SBO_0550).
* Butanal <=> Butanoyl-CoA. Butanal + CoA + NAD+ <=> Butanoyl-CoA + NADH + H+ (R01172, EC 1.2.1.10). Catalysed by acetaldehyde dehydrogenase / alcohol dehydrogenase: adhE.
* Benzoyl phosphate <=> Benzoate. Benzoyl phosphate + H2O <=> Benzoate + Orthophosphate (R01421, EC 3.6.1.7). Catalysed by acylphosphatase: SBO_2263.
* D-Glucuronate <=> D-Fructuronate (R01482, EC 5.3.1.12). Catalysed by glucuronate isomerase: uxaC.
* Pyridoxamine <=> Pyridoxal. Pyridoxamine + H2O + Oxygen <=> Pyridoxal + Ammonia + Hydrogen peroxide (R01710, EC 1.4.3.5). Catalysed by pyridoxamine 5'-phosphate oxidase: pdxH (SBO_1496).
* Pyridoxine <=> Pyridoxal. Pyridoxine + Oxygen <=> Pyridoxal + Hydrogen peroxide (R01711, EC 1.4.3.5). Catalysed by pyridoxamine 5'-phosphate oxidase: pdxH.
* L-Homoserine <=> O-Phospho-L-homoserine. ATP + L-Homoserine <=> ADP + O-Phospho-L-homoserine (R01771, EC 2.7.1.39). Catalysed by homoserine kinase: thrB (SBO_0002).
* O-Phospho-L-homoserine <=> L-Threonine. O-Phospho-L-homoserine + H2O <=> L-Threonine + Orthophosphate (R01466, EC 4.2.3.1). Catalysed by threonine synthase: thrC (SBO_0003).
* L-Threonine <=> Glycine. L-Threonine <=> Glycine + Acetaldehyde (R00751, EC 4.1.2.48). Catalysed by threonine aldolase: ybjU (SBO_0803).
* L-Homoserine <=> L-Aspartate 4-semialdehyde. L-Homoserine + NAD+ <=> L-Aspartate 4-semialdehyde + NADH + H+ (R01773, EC 1.1.1.3). Catalysed by bifunctional aspartokinase / homoserine dehydrogenase 1: thrA; bifunctional aspartokinase / homoserine dehydrogenase 2: metL.
* L-Homoserine <=> L-Aspartate 4-semialdehyde. L-Homoserine + NADP+ <=> L-Aspartate 4-semialdehyde + NADPH + H+ (R01775, EC 1.1.1.3). Catalysed by bifunctional aspartokinase / homoserine dehydrogenase 1: thrA; bifunctional aspartokinase / homoserine dehydrogenase 2: metL.
* L-Homoserine <=> O-Succinyl-L-homoserine. Succinyl-CoA + L-Homoserine <=> CoA + O-Succinyl-L-homoserine (R01777, EC 2.3.1.46). Catalysed by homoserine O-succinyltransferase/O-acetyltransferase: metA (SBO_4033).
* Pectin <=> Pectate. Pectin + n H2O <=> n Methanol + Pectate (R02362, EC 3.1.1.11). Catalysed by pectinesterase: ybhC (SBO_0659).
* L-Rhamnose <=> L-Rhamnulose (R02437, EC 5.3.1.14). Catalysed by L-rhamnose isomerase: rhaA (SBO_3921).
* L-Rhamnulose <=> L-Rhamnulose 1-phosphate. ATP + L-Rhamnulose <=> ADP + L-Rhamnulose 1-phosphate (R03014, EC 2.7.1.5). Catalysed by rhamnulokinase: rhaB (SBO_3922).
* L-Rhamnulose 1-phosphate <=> (S)-Lactaldehyde + Glycerone phosphate. L-Rhamnulose 1-phosphate <=> Glycerone phosphate + (S)-Lactaldehyde (R02263, EC 4.1.2.19). Catalysed by rhamnulose-1-phosphate aldolase: rhaD (SBO_3920).
* (S)-Lactaldehyde <=> (S)-Lactate. (S)-Lactaldehyde + NAD+ + H2O <=> (S)-Lactate + NADH + H+ (R01446, EC 1.2.1.22). Catalysed by lactaldehyde dehydrogenase / glycolaldehyde dehydrogenase: aldA.
* L-Rhamnonate <=> 2-Dehydro-3-deoxy-L-rhamnonate. L-Rhamnonate <=> 2-Dehydro-3-deoxy-L-rhamnonate + H2O (R03774, EC 4.2.1.90). Catalysed by L-rhamnonate dehydratase: SBO_2047.
* 2-Dehydro-3-deoxy-L-rhamnonate <=> (S)-Lactaldehyde. 2-Dehydro-3-deoxy-L-rhamnonate <=> (S)-Lactaldehyde + Pyruvate (R02261, EC 4.1.2.53). Catalysed by 2-dehydro-3-deoxy-L-rhamnonate aldolase: SBO_2049.
* D-Mannonate <=> D-Fructuronate. D-Mannonate + NAD+ <=> D-Fructuronate + NADH + H+ (R02454, EC 1.1.1.57). Catalysed by fructuronate reductase: ydfI (SBO_1616), uxuB (SBO_4374).
* 4-Hydroxyphenylacetate <=> 3,4-Dihydroxyphenylacetate. 4-Hydroxyphenylacetate + Oxygen + NADH + H+ <=> 3,4-Dihydroxyphenylacetate + NAD+ + H2O (R02698, EC 1.14.14.9). Catalysed by 4-hydroxyphenylacetate 3-monooxygenase: hpaB (SBO_4404); flavin reductase (NADH): hpaC (SBO_4403).
* N-Succinyl-LL-2,6-diaminoheptanedioate <=> LL-2,6-Diaminoheptanedioate. N-Succinyl-LL-2,6-diaminoheptanedioate + H2O <=> Succinate + LL-2,6-Diaminoheptanedioate (R02734, EC 3.5.1.18). Catalysed by succinyl-diaminopimelate desuccinylase: dapE (SBO_2488).
* LL-2,6-Diaminoheptanedioate <=> meso-2,6-Diaminoheptanedioate (R02735, EC 5.1.1.7). Catalysed by diaminopimelate epimerase: dapF (SBO_3820).
* meso-2,6-Diaminoheptanedioate <=> L-Lysine. meso-2,6-Diaminoheptanedioate <=> L-Lysine + CO2 (R00451, EC 4.1.1.20). Catalysed by diaminopimelate decarboxylase: lysA (SBO_2730).
* L-Fucose <=> L-Fuculose (R03163, EC 5.3.1.25, 5.3.1.3). Catalysed by L-fucose/D-arabinose isomerase: fucI (SBO_2685).
* L-Fuculose 1-phosphate <=> (S)-Lactaldehyde + Glycerone phosphate. L-Fuculose 1-phosphate <=> Glycerone phosphate + (S)-Lactaldehyde (R02262, EC 4.1.2.17). Catalysed by L-fuculose-phosphate aldolase: fucA (SBO_2681).
* D-Fructose <=> D-Fructose 1-phosphate. Protein N(pi)-phospho-L-histidine + D-Fructose <=> Protein histidine + D-Fructose 1-phosphate (R03232, EC 2.7.1.202). Catalysed by fructose PTS system EIIBC or EIIC component: fruA (SBO_2157).
* D-Allose 6-phosphate <=> D-Allulose 6-phosphate (R09030, EC 5.3.1.6). Catalysed by ribose 5-phosphate isomerase B: rpiB.
* Geraniol <=> Geranial. Geraniol + NADP+ <=> Geranial + NADPH + H+ (R03581, EC 1.1.1.183). Catalysed by alcohol/geraniol dehydrogenase (NADP+): yjgB.
* 7-Methyl-3-oxo-6-octenoyl-CoA <=> 5-Methylhex-4-enoyl-CoA + Acetyl-CoA. 7-Methyl-3-oxo-6-octenoyl-CoA + CoA <=> 5-Methylhex-4-enoyl-CoA + Acetyl-CoA (R08091, EC 2.3.1.16). Catalysed by acetyl-CoA acyltransferase: SBO_2380, fadA.
* (2E)-5-Methylhexa-2,4-dienoyl-CoA <=> 3-Hydroxy-5-methylhex-4-enoyl-CoA. (2E)-5-Methylhexa-2,4-dienoyl-CoA + H2O <=> 3-Hydroxy-5-methylhex-4-enoyl-CoA (R08093, EC 4.2.1.17). Catalysed by 3-hydroxyacyl-CoA dehydrogenase / enoyl-CoA hydratase / 3-hydroxybutyryl-CoA epimerase: SBO_2379.
* 3-Hydroxy-5-methylhex-4-enoyl-CoA <=> 5-Methyl-3-oxo-4-hexenoyl-CoA. 3-Hydroxy-5-methylhex-4-enoyl-CoA + NAD+ <=> 5-Methyl-3-oxo-4-hexenoyl-CoA + NADH + H+ (R08094, EC 1.1.1.35). Catalysed by 3-hydroxyacyl-CoA dehydrogenase / enoyl-CoA hydratase / 3-hydroxybutyryl-CoA epimerase: SBO_2379.
* 5-Methyl-3-oxo-4-hexenoyl-CoA <=> 3-Methylcrotonyl-CoA. 5-Methyl-3-oxo-4-hexenoyl-CoA + CoA <=> 3-Methylcrotonyl-CoA + Acetyl-CoA (R08095, EC 2.3.1.16). Catalysed by acetyl-CoA acyltransferase: SBO_2380, fadA.
* O-Phospho-L-serine <=> 3-Phosphonooxypyruvate. O-Phospho-L-serine + 2-Oxoglutarate <=> 3-Phosphonooxypyruvate + L-Glutamate (R04173, EC 2.6.1.52). Catalysed by phosphoserine aminotransferase: serC (SBO_2193).
* 2,3,4,5-Tetrahydrodipicolinate <=> (2S,4S)-4-Hydroxy-2,3,4,5-tetrahydrodipicolinate. 2,3,4,5-Tetrahydrodipicolinate + NAD+ + H2O <=> (2S,4S)-4-Hydroxy-2,3,4,5-tetrahydrodipicolinate + NADH + H+ (R04198, EC 1.17.1.8). Catalysed by 4-hydroxy-tetrahydrodipicolinate reductase: dapB (SBO_0030).
* 2,3,4,5-Tetrahydrodipicolinate <=> (2S,4S)-4-Hydroxy-2,3,4,5-tetrahydrodipicolinate. 2,3,4,5-Tetrahydrodipicolinate + NADP+ + H2O <=> (2S,4S)-4-Hydroxy-2,3,4,5-tetrahydrodipicolinate + NADPH + H+ (R04199, EC 1.17.1.8). Catalysed by 4-hydroxy-tetrahydrodipicolinate reductase: dapB.
* Protoanemonin <=> cis-Acetylacrylate. Protoanemonin + H2O <=> cis-Acetylacrylate (R05510, EC 3.1.1.45). Catalysed by carboxymethylenebutenolidase: SBO_3844.
* 2,3,4,5-Tetrahydrodipicolinate <=> N-Succinyl-2-L-amino-6-oxoheptanedioate. Succinyl-CoA + 2,3,4,5-Tetrahydrodipicolinate + H2O <=> CoA + N-Succinyl-2-L-amino-6-oxoheptanedioate (R04365, EC 2.3.1.117). Catalysed by 2,3,4,5-tetrahydropyridine-2,6-dicarboxylate N-succinyltransferase: dapD (SBO_0154).
* N-Succinyl-LL-2,6-diaminoheptanedioate <=> N-Succinyl-2-L-amino-6-oxoheptanedioate. N-Succinyl-LL-2,6-diaminoheptanedioate + 2-Oxoglutarate <=> N-Succinyl-2-L-amino-6-oxoheptanedioate + L-Glutamate (R04475, EC 2.6.1.17). Catalysed by acetylornithine/N-succinyldiaminopimelate aminotransferase: argD (SBO_3341).
* cis-4-Carboxymethylenebut-2-en-4-olide <=> 2-Maleylacetate. cis-4-Carboxymethylenebut-2-en-4-olide + H2O <=> 2-Maleylacetate (R03893, EC 3.1.1.45). Catalysed by carboxymethylenebutenolidase: SBO_3844.
* trans-3-Chloro-2-propene-1-ol <=> trans-3-Chloroallyl aldehyde. trans-3-Chloro-2-propene-1-ol + NAD+ <=> trans-3-Chloroallyl aldehyde + NADH + H+ (R05233, EC 1.1.1.1). Catalysed by acetaldehyde dehydrogenase / alcohol dehydrogenase: adhE; alcohol dehydrogenase: yiaY.
* cis-3-Chloro-2-propene-1-ol <=> cis-3-Chloroallyl aldehyde. cis-3-Chloro-2-propene-1-ol + NAD+ <=> cis-3-Chloroallyl aldehyde + NADH + H+ (R05234, EC 1.1.1.1). Catalysed by acetaldehyde dehydrogenase / alcohol dehydrogenase: adhE; alcohol dehydrogenase: yiaY.
* Benzoylacetyl-CoA <=> Benzoyl-CoA. Benzoylacetyl-CoA + CoA <=> Benzoyl-CoA + Acetyl-CoA (R05506, EC 2.3.1.16). Catalysed by acetyl-CoA acyltransferase: SBO_2380, fadA.
* Phenylpropanoate <=> cis-3-(Carboxy-ethyl)-3,5-cyclo-hexadiene-1,2-diol. Phenylpropanoate + Oxygen + NADH + H+ <=> cis-3-(Carboxy-ethyl)-3,5-cyclo-hexadiene-1,2-diol + NAD+ (R06782, EC 1.14.12.19). Catalysed by 3-phenylpropionate/trans-cinnamate dioxygenase subunit alpha: hcaA1; 3-phenylpropionate/trans-cinnamate dioxygenase subunit beta: hcaA2; 3-phenylpropionate/trans-cinnamate dioxygenase ferredoxin component: hcaC.
* cis-3-(Carboxy-ethyl)-3,5-cyclo-hexadiene-1,2-diol <=> 3-(2,3-Dihydroxyphenyl)propanoate. cis-3-(Carboxy-ethyl)-3,5-cyclo-hexadiene-1,2-diol + NAD+ <=> 3-(2,3-Dihydroxyphenyl)propanoate + NADH + H+ (R06784, EC 1.3.1.87). Catalysed by 2,3-dihydroxy-2,3-dihydrophenylpropionate dehydrogenase: hcaB.
* Lactoyl-CoA <=> (S)-Lactate. Lactoyl-CoA + Acetate <=> (S)-Lactate + Acetyl-CoA (R05508, EC 2.8.3.1). Catalysed by propionate CoA-transferase: SBO_4244.
* cis-2-Chloro-4-carboxymethylenebut-2-en-1,4-olide <=> 2-Chloromaleylacetate. cis-2-Chloro-4-carboxymethylenebut-2-en-1,4-olide + H2O <=> 2-Chloromaleylacetate (R05511, EC 3.1.1.45). Catalysed by carboxymethylenebutenolidase: SBO_3844.
* trans-4-Carboxymethylenebut-2-en-4-olide <=> 2-Maleylacetate. trans-4-Carboxymethylenebut-2-en-4-olide + H2O <=> 2-Maleylacetate (R06838, EC 3.1.1.45). Catalysed by carboxymethylenebutenolidase: SBO_3844.
* D-Mannonate <=> 2-Dehydro-3-deoxy-D-gluconate. D-Mannonate <=> 2-Dehydro-3-deoxy-D-gluconate + H2O (R05606, EC 4.2.1.8). Catalysed by mannonate dehydratase: uxuA (SBO_4373).
* 2,5-Dichloro-carboxymethylenebut-2-en-4-olide <=> 2,5-Dichloro-4-oxohex-2-enedioate. 2,5-Dichloro-carboxymethylenebut-2-en-4-olide + H2O <=> 2,5-Dichloro-4-oxohex-2-enedioate (R06835, EC 3.1.1.45). Catalysed by carboxymethylenebutenolidase: SBO_3844.
* 1-Hydroxymethylnaphthalene <=> 1-Naphthaldehyde. 1-Hydroxymethylnaphthalene + NAD+ <=> 1-Naphthaldehyde + NADH + H+ (R06917, EC 1.1.1.1). Catalysed by acetaldehyde dehydrogenase / alcohol dehydrogenase: adhE; alcohol dehydrogenase: yiaY.
* (2-Naphthyl)methanol <=> 2-Naphthaldehyde. (2-Naphthyl)methanol + NAD+ <=> 2-Naphthaldehyde + NADH + H+ (R06927, EC 1.1.1.1). Catalysed by acetaldehyde dehydrogenase / alcohol dehydrogenase: adhE; alcohol dehydrogenase: yiaY.
* Trinitrotoluene <=> 4-Hydroxylamino-2,6-dinitrotoluene. Trinitrotoluene + 2 NADPH + 2 H+ <=> 4-Hydroxylamino-2,6-dinitrotoluene + 2 NADP+ + H2O (R08014, EC 1.-.-.-). Catalysed by nitroreductase: mdaA (SBO_0785); nitroreductase / dihydropteridine reductase: nfnB (SBO_0439).
* 2,4-Diamino-6-nitrotoluene <=> 2,4-Diamino-6-hydroxylaminotoluene (R08034, EC 1.12.99.6). Catalysed by hydrogenase large subunit: hyaB (SBO_2258), hybC (SBO_2869); hydrogenase small subunit: hyaA (SBO_2259), SBO_2866.
* Trinitrotoluene <=> 4-Hydroxylamino-2,6-dinitrotoluene. Trinitrotoluene + 2 NADH + 2 H+ <=> 4-Hydroxylamino-2,6-dinitrotoluene + 2 NAD+ + H2O (R08017, EC 1.-.-.-). Catalysed by nitroreductase: mdaA; nitroreductase / dihydropteridine reductase: nfnB.
* Trinitrotoluene <=> 2-Hydroxylamino-4,6-dinitrotoluene. Trinitrotoluene + 2 NADH + 2 H+ <=> 2-Hydroxylamino-4,6-dinitrotoluene + 2 NAD+ + H2O (R08042, EC 1.-.-.-). Catalysed by nitroreductase: mdaA; nitroreductase / dihydropteridine reductase: nfnB.
* Nerol <=> cis-Citral. Nerol + NADP+ <=> cis-Citral + NADPH + H+ (R08083, EC 1.1.1.183). Catalysed by alcohol/geraniol dehydrogenase (NADP+): yjgB.
* 5-Fluoromuconolactone <=> 2-Maleylacetate. 5-Fluoromuconolactone + H2O <=> 2-Maleylacetate + Hydrofluoric acid (R08120, EC 3.1.1.45). Catalysed by carboxymethylenebutenolidase: SBO_3844.
* 4-Fluoromuconolactone <=> 2-Maleylacetate. 4-Fluoromuconolactone + H2O <=> 2-Maleylacetate + Hydrofluoric acid (R08121, EC 3.1.1.45). Catalysed by carboxymethylenebutenolidase: SBO_3844.
* 2,3,5-Trichlorodienelactone <=> 2,3,5-Trichloromaleylacetate. 2,3,5-Trichlorodienelactone + H2O <=> 2,3,5-Trichloromaleylacetate (R09136, EC 3.1.1.45). Catalysed by carboxymethylenebutenolidase: SBO_3844.
* 3-Chloro-2-methyldienelactone <=> 3-Chloro-2-methylmaleylacetate. 3-Chloro-2-methyldienelactone + H2O <=> 3-Chloro-2-methylmaleylacetate (R09220, EC 3.1.1.45). Catalysed by carboxymethylenebutenolidase: SBO_3844.
* 2-Chloro-5-methyl-cis-dienelactone <=> 2-Chloro-5-methylmaleylacetate. 2-Chloro-5-methyl-cis-dienelactone + H2O <=> 2-Chloro-5-methylmaleylacetate (R09222, EC 3.1.1.45). Catalysed by carboxymethylenebutenolidase: SBO_3844.
* Methanesulfonic acid <=> Sulfite. Methanesulfonic acid + Reduced FMN + Oxygen <=> FMN + Sulfite + H2O + Formaldehyde (R10206, EC 1.14.14.34, 1.14.14.5). Catalysed by FMN reductase: ycbP (SBO_2228).
* 3,24-Dioxocholest-4-en-26-oyl-CoA <=> 3-Oxochol-4-en-24-oyl-CoA. 3,24-Dioxocholest-4-en-26-oyl-CoA + CoA <=> 3-Oxochol-4-en-24-oyl-CoA + Propanoyl-CoA (R13467, EC 2.3.1.16). Catalysed by acetyl-CoA acyltransferase: SBO_2380, fadA.
* 3,22-Dioxochol-4-en-24-oyl-CoA <=> 3-Oxopregnene-20-carboxyl-CoA. 3,22-Dioxochol-4-en-24-oyl-CoA + CoA <=> 3-Oxopregnene-20-carboxyl-CoA + Acetyl-CoA (R13471, EC 2.3.1.16). Catalysed by acetyl-CoA acyltransferase: SBO_2380, fadA.
* 3-[(3aS,4S,5R,7aS)-5-Hydroxy-7a-methyl-1-oxooctahydro-1H-inden-4-yl]-3-oxopropanoyl-CoA <=> (3aS,4S,5R,7aS)-5-Hydroxy-7a-methyl-1-oxooctahydro-1H-indene-4-carboxyl-CoA + Acetyl-CoA. 3-[(3aS,4S,5R,7aS)-5-Hydroxy-7a-methyl-1-oxooctahydro-1H-inden-4-yl]-3-oxopropanoyl-CoA + CoA <=> (3aS,4S,5R,7aS)-5-Hydroxy-7a-methyl-1-oxooctahydro-1H-indene-4-carboxyl-CoA + Acetyl-CoA (R13479, EC 2.3.1.16). Catalysed by acetyl-CoA acyltransferase: SBO_2380, fadA.
* 9-Carboxy-6-methyl-3,7-dioxononanoyl-CoA <=> 7-Carboxy-4-methyl-5-oxoheptanoyl-CoA. 9-Carboxy-6-methyl-3,7-dioxononanoyl-CoA + CoA <=> 7-Carboxy-4-methyl-5-oxoheptanoyl-CoA + Acetyl-CoA (R13483, EC 2.3.1.16). Catalysed by acetyl-CoA acyltransferase: SBO_2380, fadA.

Other genes on the map:
* kduI (SBO_2735): pectin degrading enzyme 5-keto 4-deoxyuronate isomerase-like protein [K01815; EC 5.3.1.17]
* fucU (SBO_2687): protein of fucose operon [K02431; EC 5.1.3.29]
* torC (SBO_2235): trimethylamine N-oxide reductase, cytochrome c-type subunit [K03532]
* torD (SBO_2233): part of trimethylamine-N-oxide oxidoreductase [K03533]
* fdx (SBO_2549): [2FE-2S] ferredoxin, electron carrer protein [K04755]

Modules complete in this genome:
* Pentose phosphate pathway (Pentose phosphate cycle) (M00004)
* Pentose phosphate pathway, oxidative phase, glucose-6P => ribulose-5P (M00006)
* Pentose phosphate pathway, non-oxidative phase, fructose-6P => ribose-5P (M00007)
* Entner-Doudoroff pathway, glucose-6P => glyceraldehyde-3P + pyruvate (M00008)
* Assimilatory sulfate reduction, sulfate => H2S (M00176)
* Homoprotocatechuate degradation, homoprotocatechuate => 2-oxohept-3-enedioate (M00533)
* Ascorbate degradation, ascorbate => D-xylulose-5P (M00550)
* Dissimilatory nitrate reduction, nitrate => ammonia (M00530)
* Phosphate acetyltransferase-acetate kinase pathway, acetyl-CoA => acetate (M00579)
* CAM (Crassulacean acid metabolism), dark (M00168)
